Biosynthesis of secondary metabolites - Nitratiruptor sp. YY08-10
KEGG pathway nih01110
Organism: Nitratiruptor sp. YY08-10 (Prokaryotes > Bacteria > Campylobacterota > Nitratiruptor)
Genes are placed on KEGG's reference pathway by orthology. The organism may not use every step.
Only part of this genome's gene assignments is listed here.
Class: Pathway map

Tryptophan biosynthesis, chorismate => tryptophan (module M00023, complete in this genome):
(1) Chorismate <=> Anthranilate. Chorismate + Ammonia <=> Anthranilate + Pyruvate + H2O (R00985, EC 4.1.3.27). Catalysed by anthranilate synthase component I: NitYY0810_C0863; anthranilate synthase component II: NitYY0810_C0709. Alternatively: Chorismate + L-Glutamine <=> Anthranilate + Pyruvate + L-Glutamate (R00986, EC 4.1.3.27). Catalysed by anthranilate synthase component I: NitYY0810_C0863; anthranilate synthase component II: NitYY0810_C0709.
(2) Anthranilate <=> N-(5-Phospho-D-ribosyl)anthranilate. Reaction R01073.
(3) N-(5-Phospho-D-ribosyl)anthranilate <=> 1-(2-Carboxyphenylamino)-1-deoxy-D-ribulose 5-phosphate. Reaction R03509.
(4) 1-(2-Carboxyphenylamino)-1-deoxy-D-ribulose 5-phosphate <=> Indoleglycerol phosphate. 1-(2-Carboxyphenylamino)-1-deoxy-D-ribulose 5-phosphate <=> Indoleglycerol phosphate + CO2 + H2O (R03508, EC 4.1.1.48). Catalysed by indole-3-glycerol phosphate synthase: NitYY0810_C1061.
(5) Indoleglycerol phosphate <=> L-Tryptophan. Reaction R02722.

Further reactions:
* (R)-2,3-Dihydroxy-3-methylbutanoate <=> 3-Methyl-2-oxobutanoic acid. (R)-2,3-Dihydroxy-3-methylbutanoate <=> 3-Methyl-2-oxobutanoic acid + H2O (R04441, EC 4.2.1.9). Catalysed by dihydroxy-acid dehydratase: NitYY0810_C0124.
* (R)-2,3-Dihydroxy-3-methylpentanoate <=> (S)-3-Methyl-2-oxopentanoic acid. (R)-2,3-Dihydroxy-3-methylpentanoate <=> (S)-3-Methyl-2-oxopentanoic acid + H2O (R05070, EC 4.2.1.9). Catalysed by dihydroxy-acid dehydratase: NitYY0810_C0124.
* 5-Phospho-alpha-D-ribose 1-diphosphate <=> 1-(5-Phospho-D-ribosyl)-ATP. 1-(5-Phospho-D-ribosyl)-ATP + Diphosphate <=> ATP + 5-Phospho-alpha-D-ribose 1-diphosphate (R01071, EC 2.4.2.17). Catalysed by ATP phosphoribosyltransferase: NitYY0810_C0874.
* L-Histidinol phosphate <=> L-Histidinol. L-Histidinol phosphate + H2O <=> L-Histidinol + Orthophosphate (R03013, EC 3.1.3.15). Catalysed by histidinol-phosphatase (PHP family): NitYY0810_C1599.
* Glycolate + Oxygen <=> Glyoxylate + Hydrogen peroxide (R00475, EC 1.1.3.15). Catalysed by glycolate dehydrogenase iron-sulfur subunit: NitYY0810_C0450.
* Glycine <=> L-Serine. 5,10-Methylenetetrahydrofolate + Glycine + H2O <=> Tetrahydrofolate + L-Serine (R00945, EC 2.1.2.1). Catalysed by glycine hydroxymethyltransferase: NitYY0810_C0865.
* Glycine <=> Ammonia. Glycine + Tetrahydrofolate + NAD+ <=> 5,10-Methylenetetrahydrofolate + Ammonia + CO2 + NADH + H+ (R01221, EC 1.4.1.27). Catalysed by dihydrolipoyl dehydrogenase: NitYY0810_C1117.
* 3-Dehydroshikimate <=> Shikimate. Shikimate + NADP+ <=> 3-Dehydroshikimate + NADPH + H+ (R02413, EC 1.1.1.25). Catalysed by shikimate dehydrogenase: NitYY0810_C0862.
* Shikimate <=> Shikimate 3-phosphate. ATP + Shikimate <=> ADP + Shikimate 3-phosphate (R02412, EC 2.7.1.71). Catalysed by shikimate kinase: NitYY0810_C0741.
* Citrate <=> cis-Aconitate. Citrate <=> cis-Aconitate + H2O (R01325, EC 4.2.1.3). Catalysed by aconitate hydratase 2 / 2-methylisocitrate dehydratase: NitYY0810_C1217.
* cis-Aconitate <=> Isocitrate. Isocitrate <=> cis-Aconitate + H2O (R01900, EC 4.2.1.3). Catalysed by aconitate hydratase 2 / 2-methylisocitrate dehydratase: NitYY0810_C1217.
* Chorismate <=> Prephenate (R01715, EC 5.4.99.5). Catalysed by chorismate mutase / prephenate dehydratase: NitYY0810_C0478.
* Prephenate <=> Phenylpyruvate. Prephenate <=> Phenylpyruvate + H2O + CO2 (R01373, EC 4.2.1.51). Catalysed by chorismate mutase / prephenate dehydratase: NitYY0810_C0478.
* Siroheme <=> 12,18-Didecarboxysiroheme. Siroheme <=> 12,18-Didecarboxysiroheme + 2 CO2 (R12000, EC 4.1.1.111). Catalysed by siroheme decarboxylase: NitYY0810_C1835.
* L-Arogenate <=> L-Phenylalanine. L-Arogenate <=> L-Phenylalanine + H2O + CO2 (R00691, EC 4.2.1.51). Catalysed by chorismate mutase / prephenate dehydratase: NitYY0810_C0478.
* trans,trans-Farnesyl diphosphate <=> all-trans-Octaprenyl diphosphate. trans,trans-Farnesyl diphosphate + 5 Isopentenyl diphosphate <=> all-trans-Octaprenyl diphosphate + 5 Diphosphate (R09248, EC 2.5.1.90). Catalysed by octaprenyl-diphosphate synthase: NitYY0810_C1024.
* Acetyl-CoA <=> Malonyl-CoA. ATP + Acetyl-CoA + HCO3- <=> ADP + Orthophosphate + Malonyl-CoA (R00742, EC 6.4.1.2). Catalysed by acetyl-CoA carboxylase biotin carboxyl carrier protein: NitYY0810_C1723.
* Pyruvate <=> Acetyl-CoA. Pyruvate + CoA + NAD+ <=> Acetyl-CoA + CO2 + NADH + H+ (R00209, EC 1.2.1.104). Catalysed by dihydrolipoyl dehydrogenase: NitYY0810_C1117.
* Pyruvate <=> Acetyl-CoA. 2 Reduced ferredoxin + Acetyl-CoA + CO2 + 2 H+ <=> 2 Oxidized ferredoxin + Pyruvate + CoA (R01196, EC 1.2.7.1). Catalysed by pyruvate ferredoxin oxidoreductase delta subunit: NitYY0810_C1681.
* Cyclic dehypoxanthine futalosine <=> 1,4-Dihydroxy-6-naphthoate. Cyclic dehypoxanthine futalosine <=> 1,4-Dihydroxy-6-naphthoate + Glycerone (R08589, EC 4.1.99.29). Catalysed by 5,8-dihydroxy-2-naphthoate synthase: NitYY0810_C1738.
* 2-Oxoglutarate <=> Succinyl-CoA. 2-Oxoglutarate + CoA + NAD+ <=> Succinyl-CoA + CO2 + NADH + H+ (R08549, EC 1.2.1.105). Catalysed by dihydrolipoyl dehydrogenase: NitYY0810_C1117.
* N-Acetyl-L-glutamate <=> N-Acetyl-L-glutamate 5-phosphate. ATP + N-Acetyl-L-glutamate <=> ADP + N-Acetyl-L-glutamate 5-phosphate (R02649, EC 2.7.2.8). Catalysed by acetylglutamate kinase: NitYY0810_C1007.
* 2-Phospho-D-glycerate <=> 3-Phospho-D-glycerate (R01518, EC 5.4.2.11). Catalysed by 2,3-bisphosphoglycerate-dependent phosphoglycerate mutase: NitYY0810_C1128.
* CDP-diacylglycerol <=> Phosphatidylserine. CDP-diacylglycerol + L-Serine <=> CMP + Phosphatidylserine (R01800, EC 2.7.8.8). Catalysed by CDP-diacylglycerol---serine O-phosphatidyltransferase: NitYY0810_C1493.
* Phosphatidate <=> CDP-diacylglycerol. CTP + Phosphatidate <=> Diphosphate + CDP-diacylglycerol (R01799, EC 2.7.7.41). Catalysed by phosphatidate cytidylyltransferase: NitYY0810_C1746.
* Phosphatidate <=> 1-Acyl-sn-glycerol 3-phosphate. Phosphatidate + CoA <=> 1-Acyl-sn-glycerol 3-phosphate + Acyl-CoA (R02241, EC 2.3.1.51). Catalysed by 1-acyl-sn-glycerol-3-phosphate acyltransferase: NitYY0810_C1179.
* N-Acetyl-L-glutamate 5-semialdehyde <=> N-Acetyl-L-glutamate 5-phosphate. N-Acetyl-L-glutamate 5-semialdehyde + Orthophosphate + NADP+ <=> N-Acetyl-L-glutamate 5-phosphate + NADPH + H+ (R03443, EC 1.2.1.38). Catalysed by N-acetyl-gamma-glutamyl-phosphate reductase: NitYY0810_C1403.
* D-Glyceraldehyde 3-phosphate + D-Fructose 6-phosphate <=> D-Erythrose 4-phosphate + D-Xylulose 5-phosphate. D-Fructose 6-phosphate + D-Glyceraldehyde 3-phosphate <=> D-Erythrose 4-phosphate + D-Xylulose 5-phosphate (R01067, EC 2.2.1.1). Catalysed by transketolase: NitYY0810_C0271.
* D-Glyceraldehyde 3-phosphate + Sedoheptulose 7-phosphate <=> D-Xylulose 5-phosphate + D-Ribose 5-phosphate. Sedoheptulose 7-phosphate + D-Glyceraldehyde 3-phosphate <=> D-Ribose 5-phosphate + D-Xylulose 5-phosphate (R01641, EC 2.2.1.1). Catalysed by transketolase: NitYY0810_C0271.
* D-Ribose 5-phosphate <=> D-Ribulose 5-phosphate (R01056, EC 5.3.1.6). Catalysed by ribose 5-phosphate isomerase B: NitYY0810_C0774.
* D-Glyceraldehyde 3-phosphate + Sedoheptulose 7-phosphate <=> D-Erythrose 4-phosphate + D-Fructose 6-phosphate. Sedoheptulose 7-phosphate + D-Glyceraldehyde 3-phosphate <=> D-Erythrose 4-phosphate + D-Fructose 6-phosphate (R08575, EC 2.2.1.2). Catalysed by transaldolase: NitYY0810_C0471.
* 2-Oxoadipate <=> Glutaryl-CoA. 2-Oxoadipate + CoA + NAD+ <=> Glutaryl-CoA + CO2 + NADH + H+ (R01933, EC 1.2.1.-). Catalysed by dihydrolipoyl dehydrogenase: NitYY0810_C1117.
* Starch <=> D-Glucose 1-phosphate. Starch + Orthophosphate <=> Amylose + D-Glucose 1-phosphate (R02111, EC 2.4.1.1). Catalysed by glycogen phosphorylase: NitYY0810_C1101, NitYY0810_C1104.
* Aminofructose 6-phosphate <=> Iminoerythrose 4-phosphate. Aminofructose 6-phosphate + D-Ribose 5-phosphate <=> Iminoerythrose 4-phosphate + Sedoheptulose 7-phosphate (R06590, EC 2.2.1.1). Catalysed by transketolase: NitYY0810_C0271.
* L-Asparagine <=> L-Aspartate. ATP + L-Aspartate + L-Glutamine + H2O <=> AMP + Diphosphate + L-Asparagine + L-Glutamate (R00578, EC 6.3.5.4). Catalysed by asparagine synthase (glutamine-hydrolysing): NitYY0810_C1726.
* 5'-Phosphoribosylglycinamide <=> 5'-Phosphoribosyl-N-formylglycinamide. 10-Formyltetrahydrofolate + 5'-Phosphoribosylglycinamide <=> Tetrahydrofolate + 5'-Phosphoribosyl-N-formylglycinamide (R04325, EC 2.1.2.2). Catalysed by phosphoribosylglycinamide formyltransferase 1: NitYY0810_C0186.
* 5'-Phosphoribosyl-N-formylglycinamide <=> 2-(Formamido)-N1-(5'-phosphoribosyl)acetamidine. ATP + 5'-Phosphoribosyl-N-formylglycinamide + L-Glutamine + H2O <=> ADP + Orthophosphate + 2-(Formamido)-N1-(5'-phosphoribosyl)acetamidine + L-Glutamate (R04463, EC 6.3.5.3). Catalysed by phosphoribosylformylglycinamidine synthase subunit PurS: NitYY0810_C1176.
* UDP-glucose <=> D-Glucose 1-phosphate. UTP + D-Glucose 1-phosphate <=> Diphosphate + UDP-glucose (R00289, EC 2.7.7.9). Catalysed by UTP--glucose-1-phosphate uridylyltransferase: NitYY0810_C0614.
* Enzyme N6-(dihydrolipoyl)lysine + NAD+ <=> Enzyme N6-(lipoyl)lysine + NADH + H+ (R07618, EC 1.8.1.4). Catalysed by dihydrolipoyl dehydrogenase: NitYY0810_C1117.

Modules complete in this genome:
* Valine/isoleucine biosynthesis, pyruvate => valine / 2-oxobutanoate => isoleucine (M00019)
* Shikimate pathway, phosphoenolpyruvate + erythrose-4P => chorismate (M00022)
* Tryptophan biosynthesis, chorismate => tryptophan (M00023)
* Histidine biosynthesis, PRPP => histidine (M00026)
